A KEGG organism pathway
Organism: Sphingobium sp. AntQ-1 (Prokaryotes > Bacteria > Alphaproteobacteria > Sphingobium)
Derived from the reference map by orthology, which does not show that the pathway is active here.
Only part of this genome's gene assignments is listed here.

Reaction sequence 1:
(1) D-Fructose 6-phosphate + D-Glyceraldehyde 3-phosphate <=> D-Erythrose 4-phosphate + D-Xylulose 5-phosphate (R01067, EC 2.2.1.1). Catalysed by transketolase: tktA (sphantq_03425).
(2) D-Erythrose 4-phosphate + D-Fructose 6-phosphate <=> Sedoheptulose 7-phosphate + D-Glyceraldehyde 3-phosphate. Sedoheptulose 7-phosphate + D-Glyceraldehyde 3-phosphate <=> D-Erythrose 4-phosphate + D-Fructose 6-phosphate (R08575, EC 2.2.1.2). Catalysed by transaldolase: tal (sphantq_02819).
(3) Sedoheptulose 7-phosphate + D-Glyceraldehyde 3-phosphate <=> D-Ribose 5-phosphate + D-Xylulose 5-phosphate (R01641, EC 2.2.1.1). Catalysed by transketolase: tktA.
(4) D-Xylulose 5-phosphate <=> D-Ribulose 5-phosphate. D-Ribulose 5-phosphate <=> D-Xylulose 5-phosphate (R01529, EC 5.1.3.1). Catalysed by ribulose-phosphate 3-epimerase: rpe (sphantq_01883).
(5) D-Ribulose 5-phosphate <=> D-Ribose 5-phosphate. D-Ribose 5-phosphate <=> D-Ribulose 5-phosphate (R01056, EC 5.3.1.6). Catalysed by ribose 5-phosphate isomerase B: rpiB (sphantq_00247).

Reaction sequence 2:
(1) beta-D-Glucose 6-phosphate => D-Glucono-1,5-lactone 6-phosphate. beta-D-Glucose 6-phosphate + NADP+ <=> D-Glucono-1,5-lactone 6-phosphate + NADPH + H+ (R02736, EC 1.1.1.363, 1.1.1.49). Catalysed by glucose-6-phosphate 1-dehydrogenase: zwf_1 (sphantq_03069), zwf_2 (sphantq_04188).
(2) D-Glucono-1,5-lactone 6-phosphate => 6-Phospho-D-gluconate. D-Glucono-1,5-lactone 6-phosphate + H2O <=> 6-Phospho-D-gluconate (R02035, EC 3.1.1.31). Catalysed by 6-phosphogluconolactonase: nagB (sphantq_03021).
(3) 6-Phospho-D-gluconate => 2-Dehydro-3-deoxy-6-phospho-D-gluconate. 6-Phospho-D-gluconate <=> 2-Dehydro-3-deoxy-6-phospho-D-gluconate + H2O (R02036, EC 4.2.1.12). Catalysed by phosphogluconate dehydratase: edd (sphantq_03068).
(4) 2-Dehydro-3-deoxy-6-phospho-D-gluconate <=> D-Glyceraldehyde 3-phosphate + Pyruvate (R05605, EC 4.1.2.14). Catalysed by 2-dehydro-3-deoxyphosphogluconate aldolase / (4S)-4-hydroxy-2-oxoglutarate aldolase: eda (sphantq_03066).

Reaction sequence 3 (genes listed for only part of it):
(1) beta-D-Glucose 6-phosphate => D-Glucono-1,5-lactone 6-phosphate. Reaction R02736 (zwf_1, zwf_2), as in step 1 of reaction sequence 2. Alternatively: beta-D-Glucose 6-phosphate + NAD+ <=> D-Glucono-1,5-lactone 6-phosphate + NADH + H+ (R10907, EC 1.1.1.363). Catalysed by glucose-6-phosphate 1-dehydrogenase: zwf_1, zwf_2.
(2) D-Glucono-1,5-lactone 6-phosphate => 6-Phospho-D-gluconate. Reaction R02035 (nagB), as in step 2 of reaction sequence 2.
(3) 6-Phospho-D-gluconate => D-Ribulose 5-phosphate. Reaction R01528 or R10221.
(4) D-Ribulose 5-phosphate <=> D-Xylulose 5-phosphate. Reaction R01529 (rpe), as in step 4 of reaction sequence 1.
(5) From the product of step 3: D-Ribulose 5-phosphate <=> D-Ribose 5-phosphate. Reaction R01056 (rpiB), as in step 5 of reaction sequence 1.
(6) D-Ribose 5-phosphate + D-Xylulose 5-phosphate <=> Sedoheptulose 7-phosphate + D-Glyceraldehyde 3-phosphate. Reaction R01641 (tktA), as in step 3 of reaction sequence 1.
(7) Sedoheptulose 7-phosphate + D-Glyceraldehyde 3-phosphate <=> D-Erythrose 4-phosphate + D-Fructose 6-phosphate. Reaction R08575 (tal), as in step 2 of reaction sequence 1.
(8) D-Erythrose 4-phosphate + D-Xylulose 5-phosphate <=> D-Fructose 6-phosphate + D-Glyceraldehyde 3-phosphate. Reaction R01067 (tktA), as in step 1 of reaction sequence 1.
(9) D-Fructose 6-phosphate <=> alpha-D-Glucose 6-phosphate. alpha-D-Glucose 6-phosphate <=> D-Fructose 6-phosphate (R13199, EC 5.3.1.9). Catalysed by glucose-6-phosphate isomerase: pgi (sphantq_00061).
(10) alpha-D-Glucose 6-phosphate <=> beta-D-Glucose 6-phosphate (R02739, EC 5.3.1.9). Catalysed by glucose-6-phosphate isomerase: pgi.

Further reactions:
  D-Fructose 6-phosphate => D-Fructose 1,6-bisphosphate. ATP + D-Fructose 6-phosphate <=> ADP + D-Fructose 1,6-bisphosphate (R00756, EC 2.7.1.11). Catalysed by 6-phosphofructokinase 2: pfkB (sphantq_00481).
  D-Fructose 1,6-bisphosphate <=> D-Glyceraldehyde 3-phosphate. D-Fructose 1,6-bisphosphate <=> Glycerone phosphate + D-Glyceraldehyde 3-phosphate (R01068, EC 4.1.2.13). Catalysed by fructose-bisphosphate aldolase, class I: fda (sphantq_03430); fructose-bisphosphate aldolase, class I: fbaB (sphantq_00484).
  D-Ribose 5-phosphate <=> 5-Phospho-alpha-D-ribose 1-diphosphate. ATP + D-Ribose 5-phosphate <=> AMP + 5-Phospho-alpha-D-ribose 1-diphosphate (R01049, EC 2.7.6.1). Catalysed by ribose-phosphate pyrophosphokinase: prs (sphantq_01907).
  2-Dehydro-3-deoxy-D-gluconate => 2-Dehydro-3-deoxy-6-phospho-D-gluconate. ATP + 2-Dehydro-3-deoxy-D-gluconate <=> ADP + 2-Dehydro-3-deoxy-6-phospho-D-gluconate (R01541, EC 2.7.1.45). Catalysed by 2-dehydro-3-deoxygluconokinase: kdgK (sphantq_03006).
  D-Xylulose 5-phosphate => D-Glyceraldehyde 3-phosphate. D-Xylulose 5-phosphate + Orthophosphate <=> Acetyl phosphate + D-Glyceraldehyde 3-phosphate + H2O (R01621, EC 4.1.2.9). Catalysed by xylulose-5-phosphate/fructose-6-phosphate phosphoketolase: xpkA (sphantq_04210).
  D-Fructose 1,6-bisphosphate => D-Fructose 6-phosphate. D-Fructose 1,6-bisphosphate + H2O <=> D-Fructose 6-phosphate + Orthophosphate (R00762, EC 3.1.3.11). Catalysed by fructose-1,6-bisphosphatase I: fbp (sphantq_02591); fructose-1,6-bisphosphatase II / sedoheptulose-1,7-bisphosphatase: glpX (sphantq_02365).
  alpha-D-Glucose 6-phosphate <=> beta-D-Fructose 6-phosphate (R02740, EC 5.3.1.9). Catalysed by glucose-6-phosphate isomerase: pgi.
  alpha-D-Ribose 1-phosphate <=> D-Ribose 5-phosphate (R01057, EC 5.4.2.2). Catalysed by phosphoglucomutase: pgm (sphantq_00131).
  D-Glucose => D-Glucono-1,5-lactone. D-Glucose + Ubiquinone <=> D-Glucono-1,5-lactone + Ubiquinol (R06620, EC 1.1.5.2). Catalysed by quinoprotein glucose dehydrogenase: sldA (sphantq_03856).

This pathway is Pentose phosphate pathway - Sphingobium sp. AntQ-1.
KEGG pathway spag00030
Class: Metabolism > Carbohydrate metabolism

Modules complete in this genome:
  PRPP biosynthesis, ribose-5P => PRPP (M00005)
  Pentose phosphate pathway, non-oxidative phase, fructose-6P => ribose-5P (M00007)
  Entner-Doudoroff pathway, glucose-6P => glyceraldehyde-3P + pyruvate (M00008)
